E3R01 (sirno/niche_expansion_data): Vitamins and Cofactor Biosynthesis
Organism: an organism or community that the file does not name
3 reactions and 3 genes.
The model file names no subsystems; reactions are grouped by the subsystem or pathway that their identifiers have in BiGG, VMH, KEGG or MetaCyc, so a group may be only a fragment of its pathway.

- CoA + H2O => 2 H+ + Pantetheine 4'-phosphate + Adenosine 3',5'-bisphosphate in the cytosol. Acyl Carrier Protein Synthase (EC 3.6.1.-), encoded by SEED_fig_6666666_289140_peg_3659.
- 2 S-Adenosyl-L-methionine + Coproporphyrinogen III + 2 NADPH + 2 Ferredoxin (oxidized form 4:2) => 2 CO2 + 2 5'-Deoxyadenosine + 2 H+ + 2 L-Methionine + 2 NADP+ + Protoporphyrinogen IX + 2 Ferredoxin (reduced form 4:2) in the cytosol. Oxygen Independent coproporphyrinogen-III oxidase, encoded by SEED_fig_6666666_289140_peg_1356.
- D-4'-Phosphopantothenate + CTP + L-Cysteine => N-((R)-4-Phosphopantothenoyl)-L-cysteine + CDP + H+ + Phosphate in the cytosol. Phosphopantothenate-cysteine ligase (EC 6.3.2.5), encoded by SEED_fig_6666666_289140_peg_2133.

Genes: SEED_fig_6666666_289140_peg_3659, SEED_fig_6666666_289140_peg_1356, SEED_fig_6666666_289140_peg_2133